v4.1.2 (Halion1/dFBA-Y.lipo): ABC transporters
Organism: Yarrowia lipolytica
10 reactions and 2 genes.

reaction | equation | compartment | EC | gene rule | PMID
y002219: fatty acyl-CoA transport via ABC system (C12:0) | ATP [cytoplasm] + H2O [cytoplasm] + lauroyl-CoA [cytoplasm] → ADP [cytoplasm] + H+ [cytoplasm] + lauroyl-CoA [peroxisome] + phosphate [cytoplasm] | several | - | YALI0D04246g and YALI0A06655g | 17010456
y002220: fatty acyl-CoA transport via ABC system (C14:0) | ATP [cytoplasm] + H2O [cytoplasm] + myristoyl-CoA [cytoplasm] → ADP [cytoplasm] + H+ [cytoplasm] + myristoyl-CoA [peroxisome] + phosphate [cytoplasm] | several | - | YALI0D04246g and YALI0A06655g | 17010456
y002221: fatty acyl-CoA transport via ABC system (C16:0) | ATP [cytoplasm] + H2O [cytoplasm] + palmitoyl-CoA [cytoplasm] → ADP [cytoplasm] + H+ [cytoplasm] + palmitoyl-CoA [peroxisome] + phosphate [cytoplasm] | several | - | YALI0D04246g and YALI0A06655g | 17010456
y002222: fatty acyl-CoA transport via ABC system (C16:1) | ATP [cytoplasm] + H2O [cytoplasm] + palmitoleoyl-CoA [cytoplasm] → ADP [cytoplasm] + H+ [cytoplasm] + phosphate [cytoplasm] + palmitoleoyl-CoA [peroxisome] | several | - | YALI0D04246g and YALI0A06655g | 17010456
y002223: fatty acyl-CoA transport via ABC system (C18:0) | ATP [cytoplasm] + H2O [cytoplasm] + stearoyl-CoA [cytoplasm] → ADP [cytoplasm] + H+ [cytoplasm] + phosphate [cytoplasm] + stearoyl-CoA [peroxisome] | several | - | YALI0D04246g and YALI0A06655g | 17010456
y002224: fatty acyl-CoA transport via ABC system (C18:1) | ATP [cytoplasm] + H2O [cytoplasm] + oleoyl-CoA [cytoplasm] → ADP [cytoplasm] + H+ [cytoplasm] + oleoyl-CoA [peroxisome] + phosphate [cytoplasm] | several | - | YALI0D04246g and YALI0A06655g | 17010456
y002225: fatty acyl-CoA transport via ABC system (C20:0) | ATP [cytoplasm] + H2O [cytoplasm] + icosanoyl-CoA [cytoplasm] → ADP [cytoplasm] + H+ [cytoplasm] + phosphate [cytoplasm] + icosanoyl-CoA [peroxisome] | several | - | YALI0D04246g and YALI0A06655g | 17010456
y002226: fatty acyl-CoA transport via ABC system (C22:0) | ATP [cytoplasm] + H2O [cytoplasm] + docosanoyl-CoA [cytoplasm] → ADP [cytoplasm] + H+ [cytoplasm] + phosphate [cytoplasm] + docosanoyl-CoA [peroxisome] | several | - | YALI0D04246g and YALI0A06655g | 17010456
y002227: fatty acyl-CoA transport via ABC system (C24:0) | ATP [cytoplasm] + H2O [cytoplasm] + tetracosanoyl-CoA [cytoplasm] → ADP [cytoplasm] + H+ [cytoplasm] + phosphate [cytoplasm] + tetracosanoyl-CoA [peroxisome] | several | - | YALI0D04246g and YALI0A06655g | 17010456
y002228: fatty acyl-CoA transport via ABC system (C26:0) | ATP [cytoplasm] + H2O [cytoplasm] + hexacosanoyl-CoA [cytoplasm] → ADP [cytoplasm] + H+ [cytoplasm] + hexacosanoyl-CoA [peroxisome] + phosphate [cytoplasm] | several | - | YALI0D04246g and YALI0A06655g | 17010456

Genes: YALI0D04246g, YALI0A06655g